Reactions with no subsystem in uncultured Clostridium sp. (part 1 of 3)
Subsystem of 59620.0 (lanl/friendlyNets), a genome-scale metabolic model of uncultured Clostridium sp.. It holds 311 reactions and 459 genes.

reaction | equation | compartment | EC | gene rule | PMID
rxn05250_c0: FACOAL160(ISO) | fa6 + ATP + CoA -> AMP + fa6coa + PPi | cytosol | 6.2.1.3 | SCK02653.1 or SCJ99937.1 or SCJ21409.1 | -
rxn13783_c0: DNA replication | -> DNA replication | cytosol | - | ((SCK00469.1 or SCJ48264.1) and (SCK02457.1 or SCK04035.1) and (SCJ99601.1 or SCJ91158.1 or SCK01249.1 or SCK04054.1 or SCJ52628.1 or SCK04520.1 or SCJ20614.1 or SCJ31065.1 or SCJ99042.1 or SCK03139.1) and (SCJ98399.1 or SCJ32290.1) and (SCJ18652.1 or SCJ78760.1 or SCK02000.1 or SCJ86276.1) and (SCJ53661.1 or SCJ82773.1) and (SCK04030.1 or SCK02498.1) and (SCJ95176.1 or SCK03162.1) and (SCJ96203.1 or SCJ79089.1 or SCK04502.1) and (SCJ95734.1 or SCJ49287.1) and (SCJ97719.1 or SCJ85300.1) and (SCK04029.1 or SCK02501.1) and (SCJ82759.1 or SCJ53682.1) and (SCK04034.1 or SCK02458.1) and (SCJ48608.1 or SCJ99084.1 or SCK03822.1) and (SCK02487.1 or SCK04300.1) and (SCK02149.1 or SCJ86084.1)) or SCJ97271.1 or SCJ92470.1 or SCJ47941.1 or SCK00490.1 or SCI72569.1 or SCJ97063.1 | -
bio1: biomass | 0.00719528 Mn2+ + 0.0251172 Phosphatidylglycerol dioctadecanoyl + 0.00309563 Stearoyllipoteichoic acid (n=24), linked, glucose substituted + 0.0251172 Stearoylcardiolipin (B. subtilis) + 0.00309563 tcam + 0.00309563 Stearoyllipoteichoic acid (n=24), linked, D-alanine substituted + 0.0116907 dGTP + 0.00719528 S-Adenosyl-L-methionine + 0.409331 Glycine + 0.176189 L-Phenylalanine + RNA transcription + Protein biosynthesis + 0.00719528 Siroheme + 0.161028 L-Proline + 0.00719528 Calomide + 0.00719528 Tetrahydrofolate + 0.00719528 FAD + 0.0544956 L-Tryptophan + 0.0151845 TTP + 0.0424026 GTP + 0.00309563 glycerol teichoic acid (n=45), linked, unsubstituted + 0.11104 L-Tyrosine + 0.186842 L-Threonine + 0.00309563 Stearoyllipoteichoic acid (n=24), linked, unsubstituted + 0.267561 L-Alanine + 0.00719528 Sulfate + 0.0261242 CTP + 0.261005 L-Glutamine + 0.0251172 phosphatidylethanolamine dioctadecanoyl + 41.2914 ATP + 0.00719528 NADP + 0.056954 L-Cysteine + 0.00719528 Fe2+ + 0.00719528 BIOT + 0.193398 L-Arginine + 0.00719528 Heme + 0.00719528 Putrescine + 0.34746 L-Leucine + 0.00719528 UDP-N-acetylglucosamine + 0.00719528 CoA + 0.00719528 ACP + 0.00719528 Spermidine + 0.00309563 Stearoyllipoteichoic acid (n=24), linked, N-acetyl-D-glucosamine + 0.148326 L-Aspartate + 0.00719528 TPP + 0.00309563 glycerol teichoic acid (n=45), linked, D-ala substituted + 0.00719528 Mg + 0.00309563 Bactoprenyl diphosphate + 0.00719528 NAD + DNA replication + 0.261005 L-Glutamate + 0.00309563 Peptidoglycan polymer (n subunits) + 0.0151845 dATP + 0.00719528 FMN + 0.00719528 Ca2+ + 0.00719528 K+ + 0.216753 L-Serine + 0.00719528 GSH + 0.00719528 Zn2+ + 0.00719528 Menaquinone 8 + 0.307716 L-Valine + 0.148326 L-Asparagine + 41.257 H+ + 0.0819482 L-Histidine + 0.113498 L-Methionine + 0.00719528 Cl- + 0.0116907 dCTP + 0.00719528 Riboflavin + 0.270429 L-Isoleucine + 0.0282247 UTP + 0.00719528 5-Methyltetrahydrofolate + 0.00719528 fe3 + 0.323695 L-Lysine + 0.00719528 10-Formyltetrahydrofolate + 0.00309563 glycerol teichoic acid (n=45), linked, glucose substituted + 0.00719528 Ubiquinone-8 + 0.00719528 Co2+ + 0.00719528 Cu2+ + 0.00719528 Pyridoxal phosphate + 0.00719528 2-Demethylmenaquinone 8 -> Biomass + 0.00719528 Cobinamide + 41.2498 Phosphate + 0.00719528 apo-ACP + 0.00719528 Dimethylbenzimidazole + 41.257 ADP + 0.0123825 Peptidoglycan polymer (n-1 subunits) + 45.354 H2O + 0.184897 PPi | cytosol | - | - | -
rxn10195_c0: Teichoic acid (glucose substituted) export | Prenol-45n teichoic acid-glucose substituted + Peptidoglycan polymer (n-1 subunits) <-> glycerol teichoic acid (n=45), linked, glucose substituted + H+ + Undecaprenylphosphate | cytosol | 3.6.3.40 | (SCJ87026.1 or SCJ85447.1 or SCJ86965.1 or SCJ92372.1 or SCJ76268.1) and (SCJ85440.1 or SCJ86973.1) | -
rxn10194_c0: Teichoic acid (unsubstituted) export | Prenol-45n teichoic acid + Peptidoglycan polymer (n-1 subunits) <-> glycerol teichoic acid (n=45), linked, unsubstituted + H+ + Undecaprenylphosphate | cytosol | 3.6.3.40 | (SCJ87026.1 or SCJ85447.1 or SCJ86965.1 or SCJ92372.1 or SCJ76268.1) and (SCJ85440.1 or SCJ86973.1) | -
rxn10196_c0: Teichoic acid (D-alanine substituted) export | Prenol-45n teichoic acid-alanine substituted + Peptidoglycan polymer (n-1 subunits) <-> glycerol teichoic acid (n=45), linked, D-ala substituted + H+ + Undecaprenylphosphate | cytosol | 3.6.3.40 | (SCJ87026.1 or SCJ85447.1 or SCJ86965.1 or SCJ92372.1 or SCJ76268.1) and (SCJ85440.1 or SCJ86973.1) | -
rxn10199_c0: Peptidoglycan subunit synthesis | Undecaprenyl-diphospho-N-acetylmuramoyl--N-acetylglucosamine-L-ala-D-glu-meso-2-6-diaminopimeloyl-D-ala-D-ala + Peptidoglycan polymer (n-1 subunits) <-> Bactoprenyl diphosphate + Peptidoglycan polymer (n subunits) | cytosol | - | SCK04592.1 or SCK03843.1 or SCJ81083.1 or SCK03228.1 | -
rxn12637_c0: aminopeptidase | gly-asp-L + H2O <-> Glycine + L-Aspartate | cytosol | 3.4.13.18 | SCJ98091.1 or SCJ79877.1 or SCI77097.1 or SCJ98001.1 or SCK03632.1 or SCJ38287.1 or SCJ92399.1 or SCJ95070.1 or SCJ99248.1 or SCJ98091.1 | -
rxn12846_c0: Gly-Phe aminopeptidase | Gly-Phe + H2O <-> L-Phenylalanine + Glycine | cytosol | 3.4.11.2 | SCJ98091.1 or SCJ79877.1 or SCI77097.1 or SCJ98001.1 or SCK03632.1 or SCJ38287.1 or SCJ92399.1 or SCJ95070.1 or SCJ99248.1 or SCJ98091.1 | -
rxn12641_c0: aminopeptidase | H2O + L-alanylglycine <-> L-Alanine + Glycine | cytosol | 3.4.13.18 | SCJ98091.1 or SCJ79877.1 or SCI77097.1 or SCJ98001.1 or SCK03632.1 or SCJ38287.1 or SCJ92399.1 or SCJ95070.1 or SCJ99248.1 or SCJ98091.1 | -
rxn12847_c0: Gly-Try aminopeptidase | Gly-Tyr + H2O <-> L-Tyrosine + Glycine | cytosol | 3.4.11.2 | SCJ98091.1 or SCJ79877.1 or SCI77097.1 or SCJ98001.1 or SCK03632.1 or SCJ38287.1 or SCJ92399.1 or SCJ95070.1 or SCJ99248.1 or SCJ98091.1 | -
rxn12646_c0: aminopeptidase | Gly-Gln + H2O <-> Glycine + L-Glutamine | cytosol | 3.4.13.18 | SCJ98091.1 or SCJ79877.1 or SCI77097.1 or SCJ98001.1 or SCK03632.1 or SCJ38287.1 or SCJ92399.1 or SCJ95070.1 or SCJ99248.1 or SCJ98091.1 | -
rxn12844_c0: Gly-Cys aminopeptidase | Gly-Cys + H2O <-> Glycine + L-Cysteine | cytosol | 3.4.11.2 | SCJ98091.1 or SCJ79877.1 or SCI77097.1 or SCJ98001.1 or SCK03632.1 or SCJ38287.1 or SCJ92399.1 or SCJ95070.1 or SCJ99248.1 or SCJ98091.1 | -
rxn12634_c0: methionyl aminopeptidase | gly-glu-L + H2O <-> L-Glutamate + Glycine | cytosol | - | SCJ98091.1 or SCJ79877.1 or SCI77097.1 or SCJ98001.1 or SCK03632.1 or SCJ38287.1 or SCJ92399.1 or SCJ95070.1 or SCJ99248.1 or SCJ98091.1 | -
rxn01210_c0: 10-Formyltetrahydrofolate:L-glutamate ligase (ADP-forming) | 10-Formyltetrahydrofolate + ATP + L-Glutamate -> 10-Formyl-THF-L-glutamate + ADP + Phosphate + H+ | cytosol | 6.3.2.12, 6.3.2.17 | (SCK04527.1 or SCJ94231.1 or SCJ92513.1) and (SCK04527.1 or SCJ94231.1 or SCJ92513.1) | -
rxn12640_c0: methionyl aminopeptidase | H2O + ala-L-glu-L <-> L-Glutamate + L-Alanine | cytosol | - | SCJ98091.1 or SCJ79877.1 or SCI77097.1 or SCJ98001.1 or SCK03632.1 or SCJ38287.1 or SCJ92399.1 or SCJ95070.1 or SCJ99248.1 or SCJ98091.1 | -
rxn12644_c0: methionyl aminopeptidase | H2O + ala-L-Thr-L <-> L-Threonine + L-Alanine | cytosol | - | SCJ98091.1 or SCJ79877.1 or SCI77097.1 or SCJ98001.1 or SCK03632.1 or SCJ38287.1 or SCJ92399.1 or SCJ95070.1 or SCJ99248.1 or SCJ98091.1 | -
rxn12639_c0: aminopeptidase | Ala-Gln + H2O <-> L-Alanine + L-Glutamine | cytosol | 3.4.13.18 | SCJ98091.1 or SCJ79877.1 or SCI77097.1 or SCJ98001.1 or SCK03632.1 or SCJ38287.1 or SCJ92399.1 or SCJ95070.1 or SCJ99248.1 or SCJ98091.1 | -
rxn12633_c0: aminopeptidase | H2O + ala-L-asp-L <-> L-Alanine + L-Aspartate | cytosol | 3.4.13.18 | SCJ98091.1 or SCJ79877.1 or SCI77097.1 or SCJ98001.1 or SCK03632.1 or SCJ38287.1 or SCJ92399.1 or SCJ95070.1 or SCJ99248.1 or SCJ98091.1 | -
rxn12642_c0: aminopeptidase | Ala-His + H2O <-> L-Alanine + L-Histidine | cytosol | 3.4.13.18 | SCJ98091.1 or SCJ79877.1 or SCI77097.1 or SCJ98001.1 or SCK03632.1 or SCJ38287.1 or SCJ92399.1 or SCJ95070.1 or SCJ99248.1 or SCJ98091.1 | -
rxn12636_c0: methionyl aminopeptidase | met-L-ala-L + H2O + H+ <-> L-Alanine + L-Methionine | cytosol | - | SCJ98091.1 or SCJ79877.1 or SCI77097.1 or SCJ98001.1 or SCK03632.1 or SCJ38287.1 or SCJ92399.1 or SCJ95070.1 or SCJ99248.1 or SCJ98091.1 | -
rxn12635_c0: aminopeptidase | H2O + Gly-Met <-> Glycine + L-Methionine | cytosol | 3.4.13.18 | SCJ98091.1 or SCJ79877.1 or SCI77097.1 or SCJ98001.1 or SCK03632.1 or SCJ38287.1 or SCJ92399.1 or SCJ95070.1 or SCJ99248.1 or SCJ98091.1 | -
rxn12845_c0: Gly-Leu aminopeptidase | Gly-Leu + H2O <-> Glycine + L-Leucine | cytosol | 3.4.11.2 | SCJ98091.1 or SCJ79877.1 or SCI77097.1 or SCJ98001.1 or SCK03632.1 or SCJ38287.1 or SCJ92399.1 or SCJ95070.1 or SCJ99248.1 or SCJ98091.1 | -
rxn12645_c0: methionyl aminopeptidase | H2O + gly-asn-L <-> Glycine + L-Asparagine | cytosol | - | SCJ98091.1 or SCJ79877.1 or SCI77097.1 or SCJ98001.1 or SCK03632.1 or SCJ38287.1 or SCJ92399.1 or SCJ95070.1 or SCJ99248.1 or SCJ98091.1 | -
rxn01816_c0: O-Succinyl-L-homoserine succinate-lyase (adding cysteine) | Cystathionine + Succinate + H+ <-> L-Cysteine + O-Succinyl-L-homoserine | cytosol | 2.5.1.48 | SCJ87075.1 | -
rxn08807_c0: Lysophospholipase L1 (2-acylglycerophosphoethanolamine, n-C16:1) (periplasm) | 1-Acyl-sn-glycero-3-phosphoethanolamine hexadec-9-enoyl + H2O <-> Glycerophosphoethanolamine + hexadecenoate + H+ | cytosol | 3.1.1.5 | SCJ04789.1 or SCK03950.1 or SCI75552.1 or SCJ67606.1 | -
rxn08838_c0: Lysophospholipase L2 (2-acylglycerophosphoethanolamine, n-C12:0) | 2-Acyl-sn-glycero-3-phosphoethanolamine dodecanoyl + H2O <-> H+ + Glycerophosphoethanolamine + ddca | cytosol | 3.1.1.5 | SCJ04789.1 or SCK03950.1 or SCI75552.1 or SCJ67606.1 | -
rxn08809_c0: Lysophospholipase L1 (2-acylglycerophosphoethanolamine, n-C18:1) (periplasm) | L-2-Lysophosphatidylethanolamine + H2O <-> H+ + Glycerophosphoethanolamine + octadecenoate | cytosol | 3.1.1.5 | SCJ04789.1 or SCK03950.1 or SCI75552.1 or SCJ67606.1 | -
rxn08841_c0: Lysophospholipase L2 (2-acylglycerophosphoethanolamine, n-C16:0) | 2-Acyl-sn-glycero-3-phosphoethanolamine (n-C16:0) + H2O <-> Palmitate + H+ + Glycerophosphoethanolamine | cytosol | 3.1.1.5 | SCJ04789.1 or SCK03950.1 or SCI75552.1 or SCJ67606.1 | -
rxn08799_c0: Lysophospholipase L1 (2-acylglycerophosphotidate, n-C16:0) (periplasm) | 1-hexadecanoyl-sn-glycerol 3-phosphate + H2O <-> 2 H+ + Glycerol-3-phosphate + Palmitate | cytosol | 3.1.1.5 | SCJ04789.1 or SCK03950.1 or SCI75552.1 or SCJ67606.1 | -
rxn10262_c0: isopentadecanoyl-CDPdiacylglycerol:sn-glycerol-3-phosphate 3-phosphatidyltransferase | Glycerol-3-phosphate + CDP-1,2-diisopentadecanoylglycerol <-> Diisopentadecanoylphosphatidylglycerophosphate + CMP | cytosol | 2.7.8.5 | SCJ82474.1 or SCK04374.1 | -
rxn08817_c0: Lysophospholipase L2 (2-acylglycerophosphotidate, n-C12:0) | 2-dodecanoyl-sn-glycerol 3-phosphate + H2O <-> ddca + 2 H+ + Glycerol-3-phosphate | cytosol | 3.1.1.5 | SCJ04789.1 or SCK03950.1 or SCI75552.1 or SCJ67606.1 | -
rxn08796_c0: Lysophospholipase L1 (2-acylglycerophosphotidate, n-C12:0) (periplasm) | 1-dodecanoyl-sn-glycerol 3-phosphate + H2O <-> H+ + Glycerol-3-phosphate + ddca | cytosol | 3.1.1.5 | SCJ04789.1 or SCK03950.1 or SCI75552.1 or SCJ67606.1 | -
rxn08823_c0: Lysophospholipase L2 (2-acylglycerophosphotidate, n-C18:1) | 2-octadec-11-enoyl-sn-glycerol 3-phosphate + H2O <-> octadecenoate + 2 H+ + Glycerol-3-phosphate | cytosol | 3.1.1.5 | SCJ04789.1 or SCK03950.1 or SCI75552.1 or SCJ67606.1 | -
rxn08802_c0: Lysophospholipase L1 (2-acylglycerophosphotidate, n-C18:1) (periplasm) | 1-octadec-11-enoyl-sn-glycerol 3-phosphate + H2O <-> 2 H+ + Glycerol-3-phosphate + octadecenoate | cytosol | 3.1.1.5 | SCJ04789.1 or SCK03950.1 or SCI75552.1 or SCJ67606.1 | -
rxn10263_c0: anteisopentadecanoyl-CDPdiacylglycerol:sn-glycerol-3-phosphate 3-phosphatidyltransferase | Glycerol-3-phosphate + CDP-1,2-dianteisopentadecanoylglycerol <-> Dianteisopentadecanoylphosphatidylglycerophosphate + CMP | cytosol | 2.7.8.5 | SCJ82474.1 or SCK04374.1 | -
rxn09111_c0: Phosphatidylglycerol synthase (n-C16:0) | CDP-1,2-dihexadecanoylglycerol + Glycerol-3-phosphate <-> Phosphatidylglycerophosphate dihexadecanoyl + CMP | cytosol | 2.7.8.5 | SCJ82474.1 or SCK04374.1 | -
rxn09114_c0: Phosphatidylglycerol synthase (n-C18:1) | CDP-1,2-dioctadec-11-enoylglycerol + Glycerol-3-phosphate <-> Phosphatidylglycerophosphate dioctadec-11-enoyl + CMP | cytosol | 2.7.8.5 | SCJ82474.1 or SCK04374.1 | -
rxn08822_c0: Lysophospholipase L2 (2-acylglycerophosphotidate, n-C18:0) | 2-octadecanoyl-sn-glycerol 3-phosphate + H2O <-> ocdca + 2 H+ + Glycerol-3-phosphate | cytosol | 3.1.1.5 | SCJ04789.1 or SCK03950.1 or SCI75552.1 or SCJ67606.1 | -
rxn08801_c0: Lysophospholipase L1 (2-acylglycerophosphotidate, n-C18:0) (periplasm) | 1-octadecanoyl-sn-glycerol 3-phosphate + H2O <-> H+ + Glycerol-3-phosphate + ocdca | cytosol | 3.1.1.5 | SCJ04789.1 or SCK03950.1 or SCI75552.1 or SCJ67606.1 | -
rxn10264_c0: isohexadecanoyl-CDPdiacylglycerol:sn-glycerol-3-phosphate 3-phosphatidyltransferase | Glycerol-3-phosphate + CDP-1,2-diisohexadecanoylglycerol <-> Diisohexadecanoylphosphatidylglycerophosphate + CMP | cytosol | 2.7.8.5 | SCJ82474.1 or SCK04374.1 | -
rxn08821_c0: Lysophospholipase L2 (2-acylglycerophosphotidate, n-C16:1) | 2-hexadec-9-enoyl-sn-glycerol 3-phosphate + H2O <-> 2 H+ + Glycerol-3-phosphate + hexadecenoate | cytosol | 3.1.1.5 | SCJ04789.1 or SCK03950.1 or SCI75552.1 or SCJ67606.1 | -
rxn08546_c0: glycerol-3-phosphate acyltransferase (C12:0) | Glycerol-3-phosphate + Dodecanoyl-ACP -> ACP + 1-dodecanoyl-sn-glycerol 3-phosphate | cytosol | 2.3.1.15 | SCJ86868.1 or SCJ65772.1 or SCJ21380.1 or SCJ48717.1 or SCJ47722.1 | -
rxn08017_c0: acyl-[acyl-carrier-protein] synthetase  (n-C16:1) | ATP + ACP + hexadecenoate -> Hexadecenoyl-ACP + PPi + AMP + 2 H+ | cytosol | 6.2.1.20 | SCJ86868.1 or SCJ65772.1 or SCJ21380.1 or SCJ48717.1 or SCJ47722.1 | -
rxn08020_c0: laurate-[acyl-carrier-protein] ligase | ATP + ddca + ACP -> PPi + AMP + H+ + Dodecanoyl-ACP | cytosol | 6.2.1.20 | SCJ86868.1 or SCJ65772.1 or SCJ21380.1 or SCJ48717.1 or SCJ47722.1 | -
rxn08015_c0: acyl-[acyl-carrier-protein] synthetase  (n-C14:1) | ATP + ACP + tetradecenoate -> PPi + AMP + 2 H+ + Tetradecenoyl-ACP | cytosol | 6.2.1.20 | SCJ86868.1 or SCJ65772.1 or SCJ21380.1 or SCJ48717.1 or SCJ47722.1 | -
rxn08548_c0: glycerol-3-phosphate acyltransferase (C14:1) | Tetradecenoyl-ACP + 2 H+ + Glycerol-3-phosphate -> ACP + 1-tetradec-7-enoyl-sn-glycerol 3-phosphate | cytosol | 2.3.1.15 | SCJ86868.1 or SCJ65772.1 or SCJ21380.1 or SCJ48717.1 or SCJ47722.1 | -
rxn08798_c0: Lysophospholipase L1 (2-acylglycerophosphotidate, n-C14:1) (periplasm) | 1-tetradec-7-enoyl-sn-glycerol 3-phosphate + H2O -> tetradecenoate + 2 H+ + Glycerol-3-phosphate | cytosol | 3.1.1.5 | SCJ04789.1 or SCK03950.1 or SCI75552.1 or SCJ67606.1 | -
rxn09113_c0: Phosphatidylglycerol synthase (n-C18:0) | Glycerol-3-phosphate + CDP-1,2-dioctadecanoylglycerol <-> Phosphatidylglycerophosphate dioctadecanoyl + CMP | cytosol | 2.7.8.5 | SCJ82474.1 or SCK04374.1 | -
rxn09106_c0: phosphatidylglycerol phosphate phosphatase (n-C18:0) | H2O + Phosphatidylglycerophosphate dioctadecanoyl -> Phosphate + H+ + Phosphatidylglycerol dioctadecanoyl | cytosol | 3.1.3.27 | - | -
rxn10336_c0: stearoyl-cardiolipin synthase | 2 Phosphatidylglycerol dioctadecanoyl -> Glycerol + Stearoylcardiolipin (B. subtilis) | cytosol | - | - | -
rxn08820_c0: Lysophospholipase L2 (2-acylglycerophosphotidate, n-C16:0) | 2-hexadecanoyl-sn-glycerol 3-phosphate + H2O <-> 2 H+ + Glycerol-3-phosphate + Palmitate | cytosol | 3.1.1.5 | SCJ04789.1 or SCK03950.1 or SCI75552.1 or SCJ67606.1 | -
rxn09110_c0: Phosphatidylglycerol synthase (n-C14:1) | Glycerol-3-phosphate + CDP-1,2-ditetradec-7-enoylglycerol <-> Phosphatidylglycerophosphate ditetradec-7-enoyl + CMP | cytosol | 2.7.8.5 | SCJ82474.1 or SCK04374.1 | -
rxn08818_c0: Lysophospholipase L2 (2-acylglycerophosphotidate, n-C14:0) | 2-tetradecanoyl-sn-glycerol 3-phosphate + H2O <-> 2 H+ + Glycerol-3-phosphate + Myristic acid | cytosol | 3.1.1.5 | SCJ04789.1 or SCK03950.1 or SCI75552.1 or SCJ67606.1 | -
rxn08668_c0: Glycerophosphodiester phosphodiesterase (Glycerophosphoserine) | Glycerophosphoserine + H2O <-> L-Serine + H+ + Glycerol-3-phosphate | cytosol | 3.1.4.46 | SCI90146.1 or SCK04451.1 or SCJ62625.1 | -
rxn10231_c0: isohexadecanoyl-CDPdiacylglycerol-serine O-phosphatidyltransferase | CDP-1,2-diisohexadecanoylglycerol + L-Serine -> Diisohexadecanoylphosphatidylserine + CMP + 2 H+ | cytosol | 2.7.8.8 | SCJ00633.1 or SCK01310.1 | -
rxn10237_c0: isohexadecanoyl-phosphatidylserine decarboxylase | 2 H+ + Diisohexadecanoylphosphatidylserine -> Diisohexadecanoylphosphatidylethanolamine + CO2 | cytosol | 4.1.1.65 | SCJ94662.1 or SCK01312.1 | -
rxn10228_c0: isotetradecanoyl-CDPdiacylglycerol-serine O-phosphatidyltransferase | CDP-1,2-diisotetradecanoylglycerol + L-Serine -> Diisotetradecanoylphosphatidylserine + CMP + 2 H+ | cytosol | 2.7.8.8 | SCJ00633.1 or SCK01310.1 | -
rxn10234_c0: isotetradecanoyl-phosphatidylserine decarboxylase | 2 H+ + Diisotetradecanoylphosphatidylserine -> Diisotetradecanoylphosphatidylethanolamine + CO2 | cytosol | 4.1.1.65 | SCJ94662.1 or SCK01312.1 | -
rxn09206_c0: Phosphatidylserine syntase (n-C14:0) | CDP-1,2-ditetradecanoylglycerol + L-Serine -> phosphatidylserine ditetradecanoyl + CMP + 2 H+ | cytosol | 2.7.8.8 | SCJ00633.1 or SCK01310.1 | -
rxn09198_c0: Phosphatidylserine decarboxylase (n-C14:0) | 2 H+ + phosphatidylserine ditetradecanoyl -> phosphatidylethanolamine ditetradecanoyl + CO2 | cytosol | 4.1.1.65 | SCJ94662.1 or SCK01312.1 | -
rxn09209_c0: Phosphatidylserine syntase (n-C16:1) | CDP-1,2-dihexadec-9-enoylglycerol + L-Serine -> phosphatidylserine dihexadec-9-enoyl + CMP + 2 H+ | cytosol | 2.7.8.8 | SCJ00633.1 or SCK01310.1 | -
rxn09201_c0: Phosphatidylserine decarboxylase (n-C16:1) | 2 H+ + phosphatidylserine dihexadec-9-enoyl -> phosphatidylethanolamine dihexadec-9enoyl + CO2 | cytosol | 4.1.1.65 | SCJ94662.1 or SCK01312.1 | -
rxn10230_c0: anteisopentadecanoyl-CDPdiacylglycerol-serine O-phosphatidyltransferase | CDP-1,2-dianteisopentadecanoylglycerol + L-Serine -> Dianteisopentadecanoylphosphatidylserine + CMP + 2 H+ | cytosol | 2.7.8.8 | SCJ00633.1 or SCK01310.1 | -
rxn10236_c0: anteisopentadecanoyl-phosphatidylserine decarboxylase | 2 H+ + Dianteisopentadecanoylphosphatidylserine -> Dianteisopentadecanoylphosphatidylethanolamine + CO2 | cytosol | 4.1.1.65 | SCJ94662.1 or SCK01312.1 | -
rxn10227_c0: anteisoheptadecanoyl-CDPdiacylglycerol-serine O-phosphatidyltransferase | CDP-1,2-dianteisoheptadecanoylglycerol + L-Serine -> Dianteisoheptadecanoylphosphatidylserine + CMP + 2 H+ | cytosol | 2.7.8.8 | SCJ00633.1 or SCK01310.1 | -
rxn10233_c0: anteisoheptadecanoyl-phosphatidylserine decarboxylase | 2 H+ + Dianteisoheptadecanoylphosphatidylserine -> Dianteisoheptadecanoylphosphatidylethanolamine + CO2 | cytosol | 4.1.1.65 | SCJ94662.1 or SCK01312.1 | -
rxn09210_c0: Phosphatidylserine syntase (n-C18:0) | L-Serine + CDP-1,2-dioctadecanoylglycerol -> CMP + 2 H+ + phosphatidylserine dioctadecanoyl | cytosol | 2.7.8.8 | SCJ00633.1 or SCK01310.1 | -
rxn09202_c0: Phosphatidylserine decarboxylase (n-C18:0) | phosphatidylserine dioctadecanoyl + 2 H+ -> phosphatidylethanolamine dioctadecanoyl + CO2 | cytosol | 4.1.1.65 | SCJ94662.1 or SCK01312.1 | -
rxn09205_c0: Phosphatidylserine syntase (n-C12:0) | L-Serine + CDP-1,2-didodecanoylglycerol -> CMP + 2 H+ + phosphatidylserine didodecanoyl | cytosol | 2.7.8.8 | SCJ00633.1 or SCK01310.1 | -
rxn09197_c0: Phosphatidylserine decarboxylase (n-C12:0) | phosphatidylserine didodecanoyl + 2 H+ -> phosphatidylethanolamine didodecanoyl + CO2 | cytosol | 4.1.1.65 | SCJ94662.1 or SCK01312.1 | -
rxn10229_c0: isopentadecanoyl-CDPdiacylglycerol-serine O-phosphatidyltransferase | L-Serine + CDP-1,2-diisopentadecanoylglycerol -> CMP + 2 H+ + Diisopentadecanoylphosphatidylserine | cytosol | 2.7.8.8 | SCJ00633.1 or SCK01310.1 | -
rxn10235_c0: isopentadecanoyl-phosphatidylserine decarboxylase | Diisopentadecanoylphosphatidylserine + 2 H+ -> Diisopentadecanoylphosphatidylethanolamine + CO2 | cytosol | 4.1.1.65 | SCJ94662.1 or SCK01312.1 | -
rxn10226_c0: isoheptadecanoyl-CDPdiacylglycerol-serine O-phosphatidyltransferase | CDP-1,2-diisoheptadecanoylglycerol + L-Serine -> Diisoheptadecanoylphosphatidylserine + CMP + 2 H+ | cytosol | 2.7.8.8 | SCJ00633.1 or SCK01310.1 | -
rxn10232_c0: isoheptadecanoyl-phosphatidylserine decarboxylase | 2 H+ + Diisoheptadecanoylphosphatidylserine -> Diisoheptadecanoylphosphatidylethanolamine + CO2 | cytosol | 4.1.1.65 | SCJ94662.1 or SCK01312.1 | -
rxn09211_c0: Phosphatidylserine syntase (n-C18:1) | L-Serine + CDP-1,2-dioctadec-11-enoylglycerol -> phosphatidylserine dioctadec-11-enoyl + CMP + 2 H+ | cytosol | 2.7.8.8 | SCJ00633.1 or SCK01310.1 | -
rxn09203_c0: Phosphatidylserine decarboxylase (n-C18:1) | 2 H+ + phosphatidylserine dioctadec-11-enoyl -> phosphatidylethanolamine dioctadec-11-enoyl + CO2 | cytosol | 4.1.1.65 | SCJ94662.1 or SCK01312.1 | -
rxn09207_c0: Phosphatidylserine syntase (n-C14:1) | L-Serine + CDP-1,2-ditetradec-7-enoylglycerol -> CMP + 2 H+ + phosphatidylserine ditetradec-7-enoyl | cytosol | 2.7.8.8 | SCJ00633.1 or SCK01310.1 | -
rxn09199_c0: Phosphatidylserine decarboxylase (n-C14:1) | phosphatidylserine ditetradec-7-enoyl + 2 H+ -> phosphatidylethanolamine ditetradec-7-enoyl + CO2 | cytosol | 4.1.1.65 | SCJ94662.1 or SCK01312.1 | -
rxn09208_c0: Phosphatidylserine syntase (n-C16:0) | L-Serine + CDP-1,2-dihexadecanoylglycerol -> CMP + 2 H+ + phosphatidylserine dihexadecanoyl | cytosol | 2.7.8.8 | SCJ00633.1 or SCK01310.1 | -
rxn09200_c0: Phosphatidylserine decarboxylase (n-C16:0) | phosphatidylserine dihexadecanoyl + 2 H+ -> CO2 + phosphatidylethanolamine dihexadecanoyl | cytosol | 4.1.1.65 | SCJ94662.1 or SCK01312.1 | -
rxn08119_c0: apolipoprotein N-acyltransferase (phosphatidylethanolamine, periplasm) | applipoprotein + phosphatidylethanolamine dihexadecanoyl <-> Lipoprotein + H+ + 2-Acyl-sn-glycero-3-phosphoethanolamine (n-C16:0) | cytosol | - | SCK00788.1 or SCK00792.1 | -
rxn08120_c0: apolipoprotein N-acyltransferase (phosphatidylglycerol, periplasm) | Phosphatidylglycerol dihexadecanoyl + applipoprotein <-> 2-Acyl-sn-glycero-3-phosphoglycerol hexadecanoyl + H+ + Lipoprotein | cytosol | - | SCK00788.1 or SCK00792.1 | -
rxn08848_c0: Lysophospholipase L2 (2-acylglycerophosphoglycerol, n-C16:0) | H2O + 2-Acyl-sn-glycero-3-phosphoglycerol hexadecanoyl <-> H+ + Palmitate + Glycerophosphoglycerol | cytosol | 3.1.1.5 | SCJ04789.1 or SCK03950.1 or SCI75552.1 or SCJ67606.1 | -
rxn08813_c0: Lysophospholipase L1 (2-acylglycerophosphoglycerol, n-C16:0) (periplasm) | 1-Acyl-sn-glycero-3-phosphoglycerol hexadecanoyl + H2O <-> H+ + Palmitate + Glycerophosphoglycerol | cytosol | 3.1.1.5 | SCJ04789.1 or SCK03950.1 or SCI75552.1 or SCJ67606.1 | -
rxn08806_c0: Lysophospholipase L1 (2-acylglycerophosphoethanolamine, n-C16:0) (periplasm) | 1-Acyl-sn-glycero-3-phosphoethanolamine hexadecanoyl + H2O <-> H+ + Palmitate + Glycerophosphoethanolamine | cytosol | 3.1.1.5 | SCJ04789.1 or SCK03950.1 or SCI75552.1 or SCJ67606.1 | -
rxn08844_c0: Lysophospholipase L2 (2-acylglycerophosphoethanolamine, n-C18:1) | 2-Acyl-sn-glycero-3-phosphoethanolamine octadec-11-enoyl + H2O <-> H+ + Glycerophosphoethanolamine + octadecenoate | cytosol | 3.1.1.5 | SCJ04789.1 or SCK03950.1 or SCI75552.1 or SCJ67606.1 | -
rxn08839_c0: Lysophospholipase L2 (2-acylglycerophosphoethanolamine, n-C14:0) | 2-Acyl-sn-glycero-3-phosphoethanolamine tetradecanoyl + H2O <-> Myristic acid + H+ + Glycerophosphoethanolamine | cytosol | 3.1.1.5 | SCJ04789.1 or SCK03950.1 or SCI75552.1 or SCJ67606.1 | -
rxn08843_c0: Lysophospholipase L2 (2-acylglycerophosphoethanolamine, n-C18:0) | 2-Acyl-sn-glycero-3-phosphoethanolamine (n-C18:0) + H2O <-> H+ + Glycerophosphoethanolamine + ocdca | cytosol | 3.1.1.5 | SCJ04789.1 or SCK03950.1 or SCI75552.1 or SCJ67606.1 | -
rxn08804_c0: Lysophospholipase L1 (2-acylglycerophosphoethanolamine, n-C14:0) (periplasm) | 1-Acyl-sn-glycero-3-phosphoethanolamine tetradecanoyl + H2O <-> H+ + Glycerophosphoethanolamine + Myristic acid | cytosol | 3.1.1.5 | SCJ04789.1 or SCK03950.1 or SCI75552.1 or SCJ67606.1 | -
rxn08803_c0: Lysophospholipase L1 (2-acylglycerophosphoethanolamine, n-C12:0) (periplasm) | 1-Acyl-sn-glycero-3-phosphoethanolamine dodecanoyl + H2O <-> H+ + Glycerophosphoethanolamine + ddca | cytosol | 3.1.1.5 | SCJ04789.1 or SCK03950.1 or SCI75552.1 or SCJ67606.1 | -
rxn08805_c0: Lysophospholipase L1 (2-acylglycerophosphoethanolamine, n-C14:1) (periplasm) | 1-Acyl-sn-glycero-3-phosphoethanolamine tetradec-7-enoyl + H2O <-> H+ + Glycerophosphoethanolamine + tetradecenoate | cytosol | 3.1.1.5 | SCJ04789.1 or SCK03950.1 or SCI75552.1 or SCJ67606.1 | -
rxn08842_c0: Lysophospholipase L2 (2-acylglycerophosphoethanolamine, n-C16:1) | 2-Acyl-sn-glycero-3-phosphoethanolamine hexadec-9-enoyl + H2O <-> H+ + Glycerophosphoethanolamine + hexadecenoate | cytosol | 3.1.1.5 | SCJ04789.1 or SCK03950.1 or SCI75552.1 or SCJ67606.1 | -
rxn08814_c0: Lysophospholipase L1 (2-acylglycerophosphoglycerol, n-C16:1) (periplasm) | 1-Acyl-sn-glycero-3-phosphoglycerol hexadec-9-enoyl + H2O <-> H+ + Glycerophosphoglycerol + hexadecenoate | cytosol | 3.1.1.5 | SCJ04789.1 or SCK03950.1 or SCI75552.1 or SCJ67606.1 | -
rxn08669_c0: Glycerophosphodiester phosphodiesterase (Glycerophosphoglycerol) | Glycerophosphoglycerol + H2O -> Glycerol + H+ + Glycerol-3-phosphate | cytosol | 3.1.4.46 | SCI90146.1 or SCK04451.1 or SCJ62625.1 | -
rxn10260_c0: anteisoheptadecanoyl-CDPdiacylglycerol:sn-glycerol-3-phosphate 3-phosphatidyltransferase | Glycerol-3-phosphate + CDP-1,2-dianteisoheptadecanoylglycerol <-> Dianteisoheptadecanoylphosphatidylglycerophosphate + CMP | cytosol | 2.7.8.5 | SCJ82474.1 or SCK04374.1 | -
rxn09109_c0: Phosphatidylglycerol synthase (n-C14:0) | Glycerol-3-phosphate + CDP-1,2-ditetradecanoylglycerol <-> Phosphatidylglycerophosphate ditetradecanoyl + CMP | cytosol | 2.7.8.5 | SCJ82474.1 or SCK04374.1 | -
rxn10259_c0: isoheptadecanoyl-CDPdiacylglycerol:sn-glycerol-3-phosphate 3-phosphatidyltransferase | Glycerol-3-phosphate + CDP-1,2-diisoheptadecanoylglycerol <-> Diisoheptadecanoylphosphatidylglycerophosphate + CMP | cytosol | 2.7.8.5 | SCJ82474.1 or SCK04374.1 | -
rxn08549_c0: glycerol-3-phosphate acyltransferase (C16:0) | Palmitoyl-ACP + 2 H+ + Glycerol-3-phosphate -> ACP + 1-hexadecanoyl-sn-glycerol 3-phosphate | cytosol | 2.3.1.15 | SCJ86868.1 or SCJ65772.1 or SCJ21380.1 or SCJ48717.1 or SCJ47722.1 | -
rxn08800_c0: Lysophospholipase L1 (2-acylglycerophosphotidate, n-C16:1) (periplasm) | 1-hexadec-9-enoyl-sn-glycerol 3-phosphate + H2O <-> 2 H+ + Glycerol-3-phosphate + hexadecenoate | cytosol | 3.1.1.5 | SCJ04789.1 or SCK03950.1 or SCI75552.1 or SCJ67606.1 | -
rxn10261_c0: isotetradecanoyl-CDPdiacylglycerol:sn-glycerol-3-phosphate 3-phosphatidyltransferase | Glycerol-3-phosphate + CDP-1,2-diisotetradecanoylglycerol <-> Diisotetradecanoylphosphatidylglycerophosphate + CMP | cytosol | 2.7.8.5 | SCJ82474.1 or SCK04374.1 | -
rxn08797_c0: Lysophospholipase L1 (2-acylglycerophosphotidate, n-C14:0) (periplasm) | H2O + 1-tetradecanoyl-sn-glycerol 3-phosphate <-> H+ + Glycerol-3-phosphate + Myristic acid | cytosol | 3.1.1.5 | SCJ04789.1 or SCK03950.1 or SCI75552.1 or SCJ67606.1 | -
rxn09108_c0: Phosphatidylglycerol synthase (n-C12:0) | Glycerol-3-phosphate + CDP-1,2-didodecanoylglycerol <-> Phosphatidylglycerophosphate didodecanoyl + CMP | cytosol | 2.7.8.5 | SCJ82474.1 or SCK04374.1 | -
rxn09112_c0: Phosphatidylglycerol synthase (n-C16:1) | Glycerol-3-phosphate + CDP-1,2-dihexadec-9-enoylglycerol <-> Phosphatidylglycerophosphate dihexadec-9-enoyl + CMP | cytosol | 2.7.8.5 | SCJ82474.1 or SCK04374.1 | -
rxn08846_c0: Lysophospholipase L2 (2-acylglycerophosphoglycerol, n-C14:0) | 2-Acyl-sn-glycero-3-phosphoglycerol tetradecanoyl + H2O <-> H+ + Glycerophosphoglycerol + Myristic acid | cytosol | 3.1.1.5 | SCJ04789.1 or SCK03950.1 or SCI75552.1 or SCJ67606.1 | -
rxn08845_c0: Lysophospholipase L2 (2-acylglycerophosphoglycerol, n-C12:0) | 2-Acyl-sn-glycero-3-phosphoglycerol dodecanoyl + H2O <-> H+ + ddca + Glycerophosphoglycerol | cytosol | 3.1.1.5 | SCJ04789.1 or SCK03950.1 or SCI75552.1 or SCJ67606.1 | -
rxn08810_c0: Lysophospholipase L1 (2-acylglycerophosphoglycerol, n-C12:0) (periplasm) | 1-Acyl-sn-glycero-3-phosphoglycerol dodecanoyl + H2O <-> H+ + ddca + Glycerophosphoglycerol | cytosol | 3.1.1.5 | SCJ04789.1 or SCK03950.1 or SCI75552.1 or SCJ67606.1 | -
rxn08815_c0: Lysophospholipase L1 (2-acylglycerophosphoglycerol, n-C18:0) (periplasm) | 1-Acyl-sn-glycero-3-phosphoglycerol octadecanoyl + H2O <-> H+ + ocdca + Glycerophosphoglycerol | cytosol | 3.1.1.5 | SCJ04789.1 or SCK03950.1 or SCI75552.1 or SCJ67606.1 | -
rxn08850_c0: Lysophospholipase L2 (2-acylglycerophosphoglycerol, n-C18:0) | 2-Acyl-sn-glycero-3-phosphoglycerol octadecanoyl + H2O <-> H+ + ocdca + Glycerophosphoglycerol | cytosol | 3.1.1.5 | SCJ04789.1 or SCK03950.1 or SCI75552.1 or SCJ67606.1 | -
rxn08812_c0: Lysophospholipase L1 (2-acylglycerophosphoglycerol, n-C14:1) (periplasm) | 1-Acyl-sn-glycero-3-phosphoglycerol tetradec-7-enoyl + H2O <-> H+ + Glycerophosphoglycerol + tetradecenoate | cytosol | 3.1.1.5 | SCJ04789.1 or SCK03950.1 or SCI75552.1 or SCJ67606.1 | -
rxn08851_c0: Lysophospholipase L2 (2-acylglycerophosphoglycerol, n-C18:1) | 2-Acyl-sn-glycero-3-phosphoglycerol octadec-11-enoyl + H2O <-> H+ + Glycerophosphoglycerol + octadecenoate | cytosol | 3.1.1.5 | SCJ04789.1 or SCK03950.1 or SCI75552.1 or SCJ67606.1 | -
rxn08811_c0: Lysophospholipase L1 (2-acylglycerophosphoglycerol, n-C14:0) (periplasm) | 1-Acyl-sn-glycero-3-phosphoglycerol tetradecanoyl + H2O <-> H+ + Glycerophosphoglycerol + Myristic acid | cytosol | 3.1.1.5 | SCJ04789.1 or SCK03950.1 or SCI75552.1 or SCJ67606.1 | -
rxn08816_c0: Lysophospholipase L1 (2-acylglycerophosphoglycerol, n-C18:1) (periplasm) | 1-Acyl-sn-glycero-3-phosphoglycerol octadec-11-enoyl + H2O <-> H+ + Glycerophosphoglycerol + octadecenoate | cytosol | 3.1.1.5 | SCJ04789.1 or SCK03950.1 or SCI75552.1 or SCJ67606.1 | -
rxn08849_c0: Lysophospholipase L2 (2-acylglycerophosphoglycerol, n-C16:1) | 2-Acyl-sn-glycero-3-phosphoglycerol hexadec-9-enoyl + H2O <-> H+ + Glycerophosphoglycerol + hexadecenoate | cytosol | 3.1.1.5 | SCJ04789.1 or SCK03950.1 or SCI75552.1 or SCJ67606.1 | -
rxn09450_c0: fatty-acid--CoA ligase (hexadecenoate), peroxisomal | ATP + CoA + hexadecenoate -> Hexadecenoyl-CoA + PPi + AMP | cytosol | - | SCK02653.1 or SCJ99937.1 or SCJ21409.1 | -
rxn09448_c0: fatty-acid--CoA ligase (octadecenoate) | ATP + CoA + octadecenoate -> Octadecenoyl-CoA + PPi + AMP | cytosol | - | SCK02653.1 or SCJ99937.1 or SCJ21409.1 | -
rxn10287_c0: anteisopentadecanoyl-UDP-glucosyltransferase (monoglucosyl) | 1,2-Dianteisopentadecanoyl-sn-glycerol + UDP-glucose <-> UDP + Monoglucosyl-1,2 dianteisopentadecanoylglycerol | cytosol | - | SCJ71253.1 or SCJ02353.1 | -
rxn10278_c0: anteisopentadecanoyl-UDP-glucosyltransferase (diglucosyl) | UDP-glucose + Monoglucosyl-1,2 dianteisopentadecanoylglycerol <-> Diglucosyl-1,2 dianteisopentadecanoylglycerol + UDP | cytosol | - | SCJ71253.1 or SCJ02353.1 | -
rxn10296_c0: anteisopentadecanoyl-lipoteichoic acid synthesis (n=24), linked, unsubstituted | 24 CDPglycerol + Diglucosyl-1,2 dianteisopentadecanoylglycerol <-> 24 CMP + 24 H+ + Anteisopentadecanoyllipoteichoic acid (n=24), linked, unsubstituted | cytosol | 2.7.8.12 | SCJ76182.1 | -
rxn10314_c0: anteisopentadecanoyl-lipoteichoic acid synthesis (n=24), linked, N-acetylglucosamine substituted | Anteisopentadecanoyllipoteichoic acid (n=24), linked, unsubstituted + 24 UDP-N-acetylglucosamine <-> Anteisopentadecanoyllipoteichoic acid (n=24), linked, N-acetyl-D-glucosamine + 24 UDP | cytosol | 2.7.8.- | SCJ72879.1 | -
rxn08084_c0: 1-tetradecanoyl-sn-glycerol 3-phosphate O-acyltransferase (n-C14:0) | Myristoyl-ACP + 1-tetradecanoyl-sn-glycerol 3-phosphate + H+ -> ACP + 1,2-ditetradecanoyl-sn-glycerol 3-phosphate | cytosol | 2.3.1.51 | SCJ97002.1 or SCK02091.1 or SCK02505.1 or SCJ24076.1 | -
rxn08307_c0: CDP-diacylglycerol synthetase (n-C14:0) | CTP + 1,2-ditetradecanoyl-sn-glycerol 3-phosphate -> PPi + H+ + CDP-1,2-ditetradecanoylglycerol | cytosol | 2.7.7.41 | SCJ48087.1 or SCJ92437.1 | -
rxn00816_c0: Lactose galactohydrolase | LACT + H2O <-> D-Glucose + Galactose | cytosol | 3.2.1.108, 3.2.1.23 | SCJ02246.1 or SCJ91722.1 or SCJ02082.1 or SCK00189.1 or SCJ31714.1 or SCK00597.1 or SCJ91598.1 or SCJ91626.1 or SCJ63087.1 or SCJ21872.1 or SCJ17010.1 or SCJ02227.1 or SCJ25258.1 or SCJ99796.1 or SCJ38768.1 or SCJ88823.1 or SCK02257.1 or SCK00186.1 or SCJ24454.1 | -
rxn08934_c0: Maltodextrin glucosidase (maltopentaose) | Maltopentaose + H2O <-> Maltotetraose + D-Glucose | cytosol | - | SCJ98616.1 | -
rxn08935_c0: Maltodextrin glucosidase (maltohexaose) | H2O + Maltohexaose <-> D-Glucose + Maltopentaose | cytosol | - | SCJ98616.1 | -
rxn08933_c0: Maltodextrin glucosidase (maltotetraose) | H2O + Maltotetraose <-> D-Glucose + Amylotriose | cytosol | - | SCJ79333.1 | -
rxn08936_c0: Maltodextrin glucosidase (maltoheptaose) | Maltoheptaose + H2O <-> D-Glucose + Maltohexaose | cytosol | - | SCJ79333.1 | -
rxn08129_c0: Amylomaltase (maltohexaose) | Maltose + Maltohexaose <-> D-Glucose + Maltoheptaose | cytosol | 2.4.1.25 | SCK00686.1 or SCJ97121.1 or SCK03957.1 | -
rxn08942_c0: Maltodextrin phosphorylase (maltohexaose) | Phosphate + Maltohexaose <-> Glucose-1-phosphate + Maltopentaose | cytosol | - | SCJ86748.1 or SCK04629.1 or SCJ22597.1 or SCI74921.1 | -
rxn08941_c0: Maltodextrin phosphorylase (maltopentaose) | Phosphate + Maltopentaose <-> Glucose-1-phosphate + Maltotetraose | cytosol | - | SCJ86748.1 or SCK04629.1 or SCJ22597.1 or SCI74921.1 | -
rxn05740_c0: 1,4-alpha-glucan-branching enzyme | Phosphate + Glycogen <-> Glucose-1-phosphate + glycogen(n-1) | cytosol | - | SCJ86748.1 or SCK04629.1 or SCJ22597.1 or SCI74921.1 | -
rxn08615_c0: glycogen synthase (ADPGlc) | glycogen(n-1) + ADPglucose <-> Glycogen + ADP | cytosol | 2.4.1.21 | SCJ66346.1 or SCK04630.1 | -
rxn08296_c0: diacylglycerol kinase (n-C14:1) | 1,2-Diacyl-sn-glycerol ditetradec-7-enoyl + ATP -> 1,2-ditetradec-7-enoyl-sn-glycerol 3-phosphate + ADP | cytosol | 2.7.1.107 | SCJ97810.1 or SCJ80596.1 | -
rxn08308_c0: CDP-diacylglycerol synthetase (n-C14:1) | CTP + 1,2-ditetradec-7-enoyl-sn-glycerol 3-phosphate -> CDP-1,2-ditetradec-7-enoylglycerol + PPi + H+ | cytosol | 2.7.7.41 | SCJ48087.1 or SCJ92437.1 | -
rxn10254_c0: anteisoheptadecanoyl-Diacylglycerol kinase | 1,2-Dianteisoheptadecanoyl-sn-glycerol + ATP <-> 1,2-dianteisoheptadecanoyl-sn-glycerol 3-phosphate + ADP | cytosol | 2.7.1.107 | SCJ97810.1 or SCJ80596.1 | -
rxn10221_c0: anteisoheptadecanoyl-phosphatidate cytidylyltransferase | CTP + 1,2-dianteisoheptadecanoyl-sn-glycerol 3-phosphate -> PPi + H+ + CDP-1,2-dianteisoheptadecanoylglycerol | cytosol | 2.7.7.41 | SCJ48087.1 or SCJ92437.1 | -
rxn05401_c0: 13-methyl-3-oxo-tetra-decanoyl-ACP:NADP+ oxidoreductase | 13-methyl-3-oxo-tetra-decanoyl-ACP + NADPH + H+ <-> 13-methyl-3-hydroxy-tetra-decanoyl-ACP + NADP | cytosol | 1.1.1.0 | SCI91055.1 or SCK03975.1 | -
rxn05402_c0: 13-methyl-3-hydroxy-tetra-decanoyl-ACP hydro-lyase | 13-methyl-3-hydroxy-tetra-decanoyl-ACP <-> 13-methyl-trans-tetra-dec-2-enoyl-ACP + H2O | cytosol | 4.2.1.0 | SCJ86812.1 or SCJ47518.1 | -
rxn10284_c0: anteisoheptadecanoyl-UDP-glucosyltransferase (monoglucosyl) | UDP-glucose + 1,2-Dianteisoheptadecanoyl-sn-glycerol <-> Monoglucosyl-1,2 dianteisoheptadecanoylglycerol + UDP | cytosol | - | SCJ71253.1 or SCJ02353.1 | -
rxn10275_c0: anteisoheptadecanoyl-UDP-glucosyltransferase (diglucosyl) | UDP-glucose + Monoglucosyl-1,2 dianteisoheptadecanoylglycerol <-> Diglucosyl-1,2 dianteisoheptadecanoylglycerol + UDP | cytosol | - | SCJ71253.1 or SCJ02353.1 | -
rxn10293_c0: anteisoheptadecanoyl-lipoteichoic acid synthesis (n=24), linked, unsubstituted | 24 CDPglycerol + Diglucosyl-1,2 dianteisoheptadecanoylglycerol <-> Anteisoheptadecanoyllipoteichoic acid (n=24), linked, unsubstituted + 24 CMP + 24 H+ | cytosol | 2.7.8.12 | SCJ76182.1 | -
rxn05418_c0: 8-methyl-3-oxo-nonanoyl-ACP:NADP+ oxidoreductase | 8-methyl-3-oxo-nonanoyl-ACP + NADPH + H+ <-> 8-methyl-3-hydroxy-nonanoyl-ACP + NADP | cytosol | 1.1.1.0 | SCI91055.1 or SCK03975.1 | -
rxn10060_c0: NAD kinase (dTTP) | TTP + NAD -> dTDP + NADP + H+ | cytosol | 2.7.1.23 | SCJ66237.1 or SCJ54071.1 | -
rxn12638_c0: methionyl aminopeptidase | gly-pro-L + H2O -> Glycine + L-Proline | cytosol | - | SCJ98091.1 or SCJ79877.1 or SCI77097.1 or SCJ98001.1 or SCK03632.1 or SCJ38287.1 or SCJ92399.1 or SCJ95070.1 or SCJ99248.1 or SCJ98091.1 | -
rxn05248_c0: FACOAL150(anteiso) | fa4 + ATP + CoA -> fa4coa + PPi + AMP | cytosol | 6.2.1.3 | SCK02653.1 or SCJ99937.1 or SCJ21409.1 | -
rxn08078_c0: N-Acetyl-D-glucosamine(anhydrous)N-Acetylmuramyl-tetrapeptide beta -1,4-N-acetylglucosaminidase | N-Acetyl-D-glucosamine(anhydrous)N-Acetylmuramyl-tetrapeptide + H2O <-> N-Acetyl-D-glucosamine + 1,6-anhydrous-N-Acetylmuramyl-tetrapeptide | cytosol | - | SCI84504.1 | -
rxn08124_c0: anhydrous-N-Acetylmuramyl-tetrapeptide amidase | H2O + 1,6-anhydrous-N-Acetylmuramyl-tetrapeptide <-> L-alanine-D-glutamate-meso-2,6-diaminoheptanedioate-D-alanine + 1,6-anhydrous-N-Acetylmuramate | cytosol | - | SCK01636.1 or SCJ51692.1 or SCJ71644.1 or SCJ69571.1 or SCK04282.1 or SCJ98064.1 or SCK02719.1 or SCK03405.1 or SCJ41635.1 or SCI77430.1 or SCK03151.1 or SCJ10010.1 or SCJ97101.1 or SCJ99175.1 or SCI86943.1 | -